A KEGG organism pathway
Organism: Rickettsia prowazekii Madrid E (Prokaryotes > Bacteria > Alphaproteobacteria > Rickettsia)
Derived from the reference map by orthology, which does not show that the pathway is active here.

Reactions:
- Cys-Gly => Glycine + L-Cysteine. Cys-Gly + H2O <=> L-Cysteine + Glycine (R00899, EC 3.4.11.1). Catalysed by leucyl aminopeptidase: RP142.
- RX + Glutathione => R-S-Glutathione. RX + Glutathione <=> Halide + R-S-Glutathione (R03522, EC 2.5.1.18). Catalysed by glutathione S-transferase: RP490.
- R-S-Cysteinylglycine => S-Substituted L-cysteine + Glycine. R-S-Cysteinylglycine + H2O <=> S-Substituted L-cysteine + Glycine (R04951, EC 3.4.11.1). Catalysed by leucyl aminopeptidase: RP142.
- NADP+ => NADPH. Isocitrate + NADP+ <=> 2-Oxoglutarate + CO2 + NADPH + H+ (R00267, EC 1.1.1.42). Catalysed by isocitrate dehydrogenase: RP265.

The pathway described above: Glutathione metabolism - Rickettsia prowazekii Madrid E
KEGG pathway rpr00480
Class: Metabolism > Metabolism of other amino acids
